One subsystem of SRR9274875.asm1 (Gibbons-Lab/2021_microbiome_course_data), a genome-scale metabolic model of an organism or community that the file does not name: 18 reactions and 17 genes.
The model file names no subsystems; reactions are grouped by the subsystem or pathway that their identifiers have in BiGG, VMH, KEGG or MetaCyc, so a group may be only a fragment of its pathway.

1. Dihydroxy-acid dehydratase (2,3-dihydroxy-3-methylbutanoate), EC 4.2.1.9
   (R)-2,3-Dihydroxy-3-methylbutanoate → 3-Methyl-2-oxobutanoate + H2O  (cytosol)
   Genes: k141_49_16
   Rhea 24809, 24810; KEGG R04441; MetaNetX MNXR97358

2. 2-isopropylmalate synthase, EC 2.3.3.13
   3-Methyl-2-oxobutanoate + Acetyl-CoA + H2O → 3-Carboxy-3-hydroxy-4-methylpentanoate + CoA + H+  (cytosol)
   Genes: k141_0_181
   Rhea 21524, 21525; KEGG R01213; MetaNetX MNXR100879

3. 2-isopropylmalate hydratase, EC 4.2.1.33
   2-Isopropylmaleate + H2O ⇌ 3-Carboxy-3-hydroxy-4-methylpentanoate  (cytosol)
   Genes: k141_51_349 or k141_51_350 or (k141_51_349 and k141_51_350)
   Rhea 16293, 16294; KEGG R03968; MetaNetX MNXR100826

4. Valine transaminase, EC 2.6.1.42, 2.6.1.6
   2-Oxoglutarate + L-Valine ⇌ 3-Methyl-2-oxobutanoate + L-Glutamate  (cytosol)
   Genes: k141_0_88 or k141_35_68
   Rhea 24813, 24814; KEGG R01214; MetaNetX MNXR96230

5. Valine-pyruvate aminotransferase, EC 2.6.1.66
   3-Methyl-2-oxobutanoate + L-Alanine ⇌ Pyruvate + L-Valine  (cytosol)
   Genes: k141_27_32
   Rhea 22912, 22913; KEGG R01215; MetaNetX MNXR105217

6. 2-aceto-2-hydroxybutanoate synthase, EC 2.2.1.6
   2-Oxobutanoate + H+ + Pyruvate → (S)-2-Aceto-2-hydroxybutanoate + CO2  (cytosol)
   Genes: k141_51_308 or k141_51_309 or (k141_51_308 and k141_51_309)
   Rhea 27654, 27655; KEGG R08648; MetaNetX MNXR95260

7. Ketol-acid reductoisomerase (2-Acetolactate), EC 1.1.1.86
   (S)-2-Aceto-2-hydroxybutanoate + H+ + NADPH ⇌ (R)-2,3-Dihydroxy-3-methylpentanoate + NADP+  (cytosol)
   Genes: k141_0_93 or k141_0_94
   Rhea 13493, 13494; MetaNetX MNXR100902

8. Dihydroxy-acid dehydratase (2,3-dihydroxy-3-methylpentanoate), EC 4.2.1.9
   (R)-2,3-Dihydroxy-3-methylpentanoate → (S)-3-Methyl-2-oxopentanoate + H2O  (cytosol)
   Genes: k141_49_16
   Rhea 27694, 27695; KEGG R05070; MetaNetX MNXR97359

9. Isoleucine transaminase, EC 2.6.1.42
   2-Oxoglutarate + L-Isoleucine ⇌ (S)-3-Methyl-2-oxopentanoate + L-Glutamate  (cytosol)
   Genes: k141_0_84 or k141_35_68
   Rhea 24801, 24802; KEGG R02199; MetaNetX MNXR96228

10. Leucine transaminase, EC 2.6.1.42, 2.6.1.6, 2.6.1.67
   2-Oxoglutarate + L-Leucine ⇌ 4-Methyl-2-oxopentanoate + L-Glutamate  (cytosol)
   Genes: k141_0_84 or k141_35_68
   Rhea 18321, 18322; KEGG R01090; MetaNetX MNXR96229

11. Acetolactate synthase, EC 2.2.1.6
   H+ + 2 Pyruvate → (S)-2-Acetolactate + CO2  (cytosol)
   Genes: k141_51_308 or k141_51_309 or (k141_51_308 and k141_51_309)
   Rhea 25249, 25250; KEGG R00226; MetaNetX MNXR95271

12. Ketol-acid reductoisomerase (2,3-dihydroxy-3-methylbutanoate), EC 1.1.1.383, 1.1.1.86
   (R)-2,3-Dihydroxy-3-methylbutanoate + NADP+ ⇌ (S)-2-Acetolactate + H+ + NADPH  (cytosol)
   Genes: k141_0_93 or k141_0_94
   Rhea 22068, 22069; KEGG R04439; MetaNetX MNXR97523

13. IBHH
   2 methylbutyraldehyde + NADH ⇌ H+ + Isobutanol + NAD+  (cytosol)
   Genes: k141_51_137 or k141_51_211

14. 3-isopropylmalate dehydrogenase, EC 1.1.1.85
   3-Carboxy-2-hydroxy-4-methylpentanoate + NAD+ → 3-Carboxy-4-methyl-2-oxopentanoate + H+ + NADH  (cytosol)
   Genes: k141_10_23
   Rhea 10892, 10893; KEGG R04426; MetaNetX MNXR100878

15. 2-Oxo-4-methyl-3-carboxypentanoate decarboxylation, EC 1.1.1.85
   3-Carboxy-4-methyl-2-oxopentanoate + H+ → 4-Methyl-2-oxopentanoate + CO2  (cytosol)
   Genes: k141_10_23 (can also be spontaneous)
   Rhea 25078, 25079; KEGG R01652; MetaNetX MNXR102180

16. 3-isopropylmalate dehydratase, EC 4.2.1.33
   3-Carboxy-2-hydroxy-4-methylpentanoate ⇌ 2-Isopropylmaleate + H2O  (cytosol)
   Genes: k141_51_349 or k141_51_350 or (k141_51_349 and k141_51_350)
   Rhea 10676, 10677; KEGG R04001; MetaNetX MNXR100827

17. L-threonine deaminase, EC 4.3.1.19
   L-Threonine → 2-Oxobutanoate + Ammonium  (cytosol)
   Genes: k141_39_3 or k141_45_5 or k141_51_308 or k141_51_309
   Rhea 22108, 22109; KEGG R00996; MetaNetX MNXR104714

18. Isoleucine biosynthesi step i
   2-Oxobutanoate + Hydroxy ethyl Thiamin diphosphate → (S)-2-Aceto-2-hydroxybutanoate + Thiamine diphosphate  (cytosol)
   Genes: k141_51_308 or (k141_51_308 and k141_51_309)
   MetaNetX MNXR105294

Subsystem: Valine, leucine, and isoleucine metabolism